KBase model GCF_000196615.1: D-Glutamine and D-glutamate metabolism
Organism: Erwinia billingiae Eb661
3 reactions and 4 genes.
The model file names no subsystems; reactions are grouped by the subsystem or pathway that their identifiers have in BiGG, VMH, KEGG or MetaCyc, so a group may be only a fragment of its pathway.

reaction | equation | compartment | EC | gene rule | PMID
UDP-N-acetylmuramate:L-alanine ligase (ADP-forming) | ATP + L-Alanine + UDP-MurNAc => ADP + Phosphate + H+ + UDP-N-acetylmuramoyl-L-alanine | cytosol | 6.3.2.8 | murC | -
UDP-N-acetylmuramoyl-L-alanine:D-glutamate ligase(ADP-forming) | ATP + D-Glutamate + UDP-N-acetylmuramoyl-L-alanine => ADP + Phosphate + H+ + UDP-N-acetylmuramoyl-L-alanyl-D-glutamate | cytosol | 6.3.2.9 | murD | -
glutamate racemase | L-Glutamate <=> D-Glutamate | cytosol | 5.1.1.3 | EBC_RS13140 and murI | -

Genes: murC, murD, EBC_RS13140, murI